Pathway: Metabolic pathways - Synechocystis sp. PCC 6803 GT-S (part 3 of 7)
KEGG pathway syy01100
Organism: Synechocystis sp. PCC 6803 GT-S (Prokaryotes > Bacteria > Cyanobacteriota > Synechocystis)
Projected from a reference pathway through KEGG orthologs, so not all of it need apply to this organism.

[Fatty acid biosynthesis, initiation (module M00082, complete in this genome)]
1) Acetyl-CoA <=> Malonyl-CoA. ATP + Acetyl-CoA + HCO3- <=> ADP + Orthophosphate + Malonyl-CoA (R00742, EC 6.4.1.2). Catalysed by acetyl-CoA carboxylase, biotin carboxylase subunit: accC (SYNGTS_2335); acetyl-CoA carboxylase carboxyl transferase subunit alpha: accA (SYNGTS_3048); acetyl-CoA carboxylase carboxyl transferase subunit beta: accD (SYNGTS_2128); acetyl-CoA carboxylase biotin carboxyl carrier protein: accB (SYNGTS_2288).
2) Malonyl-CoA <=> Malonyl-[acyl-carrier protein]. Malonyl-CoA + Acyl-carrier protein <=> CoA + Malonyl-[acyl-carrier protein] (R01626, EC 2.3.1.39). Catalysed by [acyl-carrier-protein] S-malonyltransferase: fabD (SYNGTS_0694).
3) From the substrate of step 1: Acetyl-CoA <=> Acetyl-[acyl-carrier protein]. Reaction R01624. No gene is listed for this step.
4) Acetyl-[acyl-carrier protein] + Malonyl-[acyl-carrier protein] <=> Acetoacetyl-[acp]. Reaction R04355 (fabF), as in step 1 of module M00083.
Alternative to steps 3-4: Acetyl-CoA + Malonyl-[acyl-carrier protein] <=> Acetoacetyl-[acp]. Acetyl-CoA + Malonyl-[acyl-carrier protein] <=> Acetoacetyl-[acp] + CoA + CO2 (R10707, EC 2.3.1.180). Catalysed by 3-oxoacyl-[acyl-carrier-protein] synthase III: fabH (SYNGTS_1442).

[Pyruvate oxidation, pyruvate => acetyl-CoA (module M00307, complete in this genome)]
1) Pyruvate + Thiamin diphosphate => 2-(alpha-Hydroxyethyl)thiamine diphosphate. Pyruvate + Thiamin diphosphate <=> 2-(alpha-Hydroxyethyl)thiamine diphosphate + CO2 (R00014, EC 1.2.4.1, 2.2.1.6). Catalysed by pyruvate dehydrogenase E1 component subunit alpha: slr1934 (SYNGTS_2021); pyruvate dehydrogenase E1 component subunit beta: pdhB (SYNGTS_0871); acetolactate synthase I/II/III large subunit: ilvG, ilvB; acetolactate synthase I/III small subunit: ilvN.
2) 2-(alpha-Hydroxyethyl)thiamine diphosphate + Enzyme N6-(lipoyl)lysine <=> [Dihydrolipoyllysine-residue acetyltransferase] S-acetyldihydrolipoyllysine + Thiamin diphosphate (R03270, EC 1.2.4.1). Catalysed by pyruvate dehydrogenase E1 component subunit alpha: slr1934; pyruvate dehydrogenase E1 component subunit beta: pdhB.
3) [Dihydrolipoyllysine-residue acetyltransferase] S-acetyldihydrolipoyllysine => Acetyl-CoA + Enzyme N6-(dihydrolipoyl)lysine. Acetyl-CoA + Enzyme N6-(dihydrolipoyl)lysine <=> CoA + [Dihydrolipoyllysine-residue acetyltransferase] S-acetyldihydrolipoyllysine (R02569, EC 2.3.1.12). Catalysed by pyruvate dehydrogenase E2 component (dihydrolipoyllysine-residue acetyltransferase): odhB (SYNGTS_2043).
Alternative to steps 1-3: Pyruvate <=> Acetyl-CoA. Pyruvate + CoA + NAD+ <=> Acetyl-CoA + CO2 + NADH + H+ (R00209, EC 1.2.1.104). Catalysed by pyruvate dehydrogenase E1 component subunit alpha: slr1934; pyruvate dehydrogenase E1 component subunit beta: pdhB; dihydrolipoyl dehydrogenase: phdD; pyruvate dehydrogenase E2 component (dihydrolipoyllysine-residue acetyltransferase): odhB. Alternatively: 2 Reduced ferredoxin + Acetyl-CoA + CO2 + 2 H+ <=> 2 Oxidized ferredoxin + Pyruvate + CoA (R01196, EC 1.2.7.1). Catalysed by pyruvate-ferredoxin/flavodoxin oxidoreductase: nifJ (SYNGTS_2811). Alternatively: Pyruvate + CoA + Oxidized flavodoxin <=> Acetyl-CoA + CO2 + Reduced flavodoxin (R10866, EC 1.2.8.1). Catalysed by pyruvate-ferredoxin/flavodoxin oxidoreductase: nifJ.
4) Enzyme N6-(dihydrolipoyl)lysine <=> Enzyme N6-(lipoyl)lysine. Enzyme N6-(dihydrolipoyl)lysine + NAD+ <=> Enzyme N6-(lipoyl)lysine + NADH + H+ (R07618, EC 1.8.1.4). Catalysed by dihydrolipoyl dehydrogenase: phdD.

[dTDP-L-Rha biosynthesis, Glc-1P => dTDP-L-Rha (module M00793, complete in this genome)]
1) D-Glucose 1-phosphate <=> dTDP-glucose. dTTP + D-Glucose 1-phosphate <=> Diphosphate + dTDP-glucose (R02328, EC 2.7.7.24). Catalysed by glucose-1-phosphate thymidylyltransferase: rfbA (SYNGTS_2253).
2) dTDP-glucose <=> dTDP-4-oxo-6-deoxy-D-glucose. dTDP-glucose <=> dTDP-4-oxo-6-deoxy-D-glucose + H2O (R06513, EC 4.2.1.46). Catalysed by dTDP-glucose 4,6-dehydratase: rfbB (SYNGTS_2556).
3) dTDP-4-oxo-6-deoxy-D-glucose <=> dTDP-4-dehydro-beta-L-rhamnose (R06514, EC 5.1.3.13). Catalysed by dTDP-4-dehydrorhamnose 3,5-epimerase: rfbC (SYNGTS_0327), rfbC (SYNGTS_2019).
4) dTDP-4-dehydro-beta-L-rhamnose <=> dTDP-L-rhamnose. dTDP-L-rhamnose + NADP+ <=> dTDP-4-dehydro-beta-L-rhamnose + NADPH + H+ (R02777, EC 1.1.1.133). Catalysed by dTDP-4-dehydrorhamnose reductase: rfbD (SYNGTS_0045).

[Glycogen biosynthesis, glucose-1P => glycogen/starch (module M00854, complete in this genome)]
1) D-Glucose 1-phosphate <=> UDP-glucose. UTP + D-Glucose 1-phosphate <=> Diphosphate + UDP-glucose (R00289, EC 2.7.7.9). Catalysed by UTP---glucose-1-phosphate uridylyltransferase: sll1558 (SYNGTS_1804).
2) UDP-glucose <=> Amylose. Reaction R00292. No gene is listed for this step.
3) From the substrate of step 1: D-Glucose 1-phosphate <=> ADP-glucose. ATP + D-Glucose 1-phosphate <=> Diphosphate + ADP-glucose (R00948, EC 2.7.7.27). Catalysed by glucose-1-phosphate adenylyltransferase: agp (SYNGTS_3116).
4) ADP-glucose <=> Amylose. ADP-glucose + Amylose <=> ADP + Amylose (R02421, EC 2.4.1.21). Catalysed by starch synthase: glgA (SYNGTS_0047), glgA (SYNGTS_2054).
5) Amylose <=> Starch (R02110, EC 2.4.1.18). Catalysed by 1,4-alpha-glucan branching enzyme: glgB (SYNGTS_2110); 1,4-alpha-glucan branching enzyme: sll0735 (SYNGTS_3037).

[Lipoic acid biosynthesis, plants and bacteria, octanoyl-ACP => dihydrolipoyl-E2/H (module M00881, complete in this genome)]
1) Octanoyl-[acp] <=> [Lipoyl-carrier protein E2]-N6-octanoyl-L-lysine. Octanoyl-[acp] + Lipoyl-carrier protein E2 <=> [Lipoyl-carrier protein E2]-N6-octanoyl-L-lysine + Acyl-carrier protein (R12427, EC 2.3.1.181). Catalysed by lipoyl(octanoyl) transferase: lipB (SYNGTS_2052).
2) [Lipoyl-carrier protein E2]-N6-octanoyl-L-lysine <=> Enzyme N6-(dihydrolipoyl)lysine. [Lipoyl-carrier protein E2]-N6-octanoyl-L-lysine + [Fe-S] cluster scaffold protein carrying a [4Fe-4S]2+ cluster + 2 S-Adenosyl-L-methionine + 2 Reduced [2Fe-2S] ferredoxin + 8 H+ <=> Enzyme N6-(dihydrolipoyl)lysine + [Fe-S] cluster scaffold protein + 2 Hydrogen sulfide + 4 Fe2+ + 2 L-Methionine + 2 5'-Deoxyadenosine + 2 Oxidized [2Fe-2S] ferredoxin (R12423, EC 2.8.1.8). Catalysed by lipoyl synthase: lipA (SYNGTS_0423), lipA (SYNGTS_1038).
3) From the substrate of step 1: Octanoyl-[acp] <=> [Glycine cleavage system H]-N6-octanoyl-L-lysine. Octanoyl-[acp] + Glycine cleavage system H <=> [Glycine cleavage system H]-N6-octanoyl-L-lysine + Acyl-carrier protein (R12428, EC 2.3.1.181). Catalysed by lipoyl(octanoyl) transferase: lipB.
4) [Glycine cleavage system H]-N6-octanoyl-L-lysine <=> Dihydrolipoylprotein. [Glycine cleavage system H]-N6-octanoyl-L-lysine + [Fe-S] cluster scaffold protein carrying a [4Fe-4S]2+ cluster + 2 S-Adenosyl-L-methionine + 2 Reduced [2Fe-2S] ferredoxin + 8 H+ <=> Dihydrolipoylprotein + [Fe-S] cluster scaffold protein + 2 Hydrogen sulfide + 4 Fe2+ + 2 L-Methionine + 2 5'-Deoxyadenosine + 2 Oxidized [2Fe-2S] ferredoxin (R12424, EC 2.8.1.8). Catalysed by lipoyl synthase: lipA.

[GDP-DDmanHep biosynthesis, sedoheptulose-7P => GDP-DDmanHep (module M01028, complete in this genome)]
1) Sedoheptulose 7-phosphate <=> D-glycero-alpha-D-manno-Heptose 7-phosphate (R09769, EC 5.3.1.28). Catalysed by D-sedoheptulose 7-phosphate isomerase: gmhA (SYNGTS_2587).
2) D-glycero-alpha-D-manno-Heptose 7-phosphate <=> D-glycero-alpha-D-manno-Heptose 1,7-bisphosphate. D-glycero-alpha-D-manno-Heptose 7-phosphate + ATP <=> D-glycero-alpha-D-manno-Heptose 1,7-bisphosphate + ADP (R09770, EC 2.7.1.168). Catalysed by D-glycero-alpha-D-manno-heptose-7-phosphate kinase: lmbP (SYNGTS_1229).
3) D-glycero-alpha-D-manno-Heptose 1,7-bisphosphate <=> D-glycero-alpha-D-manno-Heptose 1-phosphate. D-glycero-alpha-D-manno-Heptose 1,7-bisphosphate + H2O <=> D-glycero-alpha-D-manno-Heptose 1-phosphate + Orthophosphate (R09771, EC 3.1.3.83). Catalysed by D-glycero-D-manno-heptose 1,7-bisphosphate phosphatase: hisB (SYNGTS_2586).
4) D-glycero-alpha-D-manno-Heptose 1-phosphate <=> GDP-D-glycero-alpha-D-manno-heptose. D-glycero-alpha-D-manno-Heptose 1-phosphate + GTP <=> GDP-D-glycero-alpha-D-manno-heptose + Diphosphate (R09772, EC 2.7.7.71). Catalysed by D-glycero-alpha-D-manno-heptose 1-phosphate guanylyltransferase: slr0007 (SYNGTS_2223).

[Zeaxanthin biosynthesis, lycopene => beta-carotene => zeaxanthin (module M01045, complete in this genome)]
1) Lycopene <=> gamma-Carotene (R05341, EC 5.5.1.19). Catalysed by lycopene cyclase CruA: sll0147 (SYNGTS_1984); lycopene cyclase CruP: sll0659 (SYNGTS_2802).
2) gamma-Carotene <=> beta-Carotene (R03824, EC 5.5.1.19). Catalysed by lycopene cyclase CruA: sll0147; lycopene cyclase CruP: sll0659.
3) beta-Carotene => beta-Cryptoxanthin. beta-Carotene + 2 Reduced ferredoxin + H+ + Oxygen <=> beta-Cryptoxanthin + 2 Oxidized ferredoxin + H2O (R07558, EC 1.14.13.-). Catalysed by beta-carotene hydroxylase: bhy (SYNGTS_0894).
4) beta-Cryptoxanthin => Zeaxanthin. beta-Cryptoxanthin + 2 Reduced ferredoxin + H+ + Oxygen <=> Zeaxanthin + 2 Oxidized ferredoxin + H2O (R07559, EC 1.14.13.-). Catalysed by beta-carotene hydroxylase: bhy.

[C10-C20 isoprenoid biosynthesis, bacteria (module M00364, complete in this genome)]
1) Dimethylallyl diphosphate + Isopentenyl diphosphate <=> Geranyl diphosphate. Dimethylallyl diphosphate + Isopentenyl diphosphate <=> Diphosphate + Geranyl diphosphate (R01658, EC 2.5.1.1). Catalysed by geranylgeranyl diphosphate synthase, type II: crtE (SYNGTS_0113).
2) Geranyl diphosphate + Isopentenyl diphosphate <=> trans,trans-Farnesyl diphosphate. Geranyl diphosphate + Isopentenyl diphosphate <=> Diphosphate + trans,trans-Farnesyl diphosphate (R02003, EC 2.5.1.10). Catalysed by geranylgeranyl diphosphate synthase, type II: crtE.
3) trans,trans-Farnesyl diphosphate + Isopentenyl diphosphate <=> Geranylgeranyl diphosphate. trans,trans-Farnesyl diphosphate + Isopentenyl diphosphate <=> Diphosphate + Geranylgeranyl diphosphate (R02061, EC 2.5.1.29). Catalysed by geranylgeranyl diphosphate synthase, type II: crtE.

[Proline biosynthesis, glutamate => proline (module M00015, complete in this genome)]
1) L-Glutamate <=> L-Glutamyl 5-phosphate. ATP + L-Glutamate <=> ADP + L-Glutamyl 5-phosphate (R00239, EC 2.7.2.11). Catalysed by glutamate 5-kinase: proB (SYNGTS_0521).
2) L-Glutamyl 5-phosphate <=> L-Glutamate 5-semialdehyde. L-Glutamate 5-semialdehyde + Orthophosphate + NADP+ <=> L-Glutamyl 5-phosphate + NADPH + H+ (R03313, EC 1.2.1.41). Catalysed by glutamate-5-semialdehyde dehydrogenase: proA (SYNGTS_2343), proA (SYNGTS_2436).
3) L-Glutamate 5-semialdehyde <=> (S)-1-Pyrroline-5-carboxylate. L-Glutamate 5-semialdehyde <=> (S)-1-Pyrroline-5-carboxylate + H2O (R03314). Non-enzymatic.
4) (S)-1-Pyrroline-5-carboxylate <=> L-Proline. L-Proline + NADP+ <=> (S)-1-Pyrroline-5-carboxylate + NADPH + H+ (R01251, EC 1.5.1.2). Catalysed by pyrroline-5-carboxylate reductase: proC (SYNGTS_2975).

[Sulfoquinovosyldiacylglycerol (SQDG) biosynthesis, glucose-1P => SQDG (module M01048, complete in this genome)]
1) D-Glucose 1-phosphate <=> UDP-glucose. Reaction R00289 (sll1558), as in step 1 of module M00854.
2) UDP-glucose <=> UDP-6-sulfoquinovose. UDP-glucose + Sulfite <=> UDP-6-sulfoquinovose + H2O (R05775, EC 3.13.1.1). Catalysed by UDP-sulfoquinovose synthase: sqdB (SYNGTS_0579).
3) UDP-6-sulfoquinovose + 1,2-Diacyl-sn-glycerol <=> Sulfoquinovosyldiacylglycerol. UDP-6-sulfoquinovose + 1,2-Diacyl-sn-glycerol <=> Sulfoquinovosyldiacylglycerol + UDP (R06867). Catalysed by sulfoquinovosyltransferase: slr0384 (SYNGTS_2140).

[Cysteine biosynthesis, serine => cysteine (module M00021, complete in this genome)]
1) L-Serine <=> O-Acetyl-L-serine. L-Serine + Acetyl-CoA <=> O-Acetyl-L-serine + CoA (R00586, EC 2.3.1.30). Catalysed by serine O-acetyltransferase: cysE (SYNGTS_1592).
2) O-Acetyl-L-serine + Hydrogen sulfide <=> L-Cysteine. O-Acetyl-L-serine + Hydrogen sulfide <=> L-Cysteine + Acetate (R00897, EC 2.5.1.47). Catalysed by cysteine synthase: cysM (SYNGTS_0086), cysK (SYNGTS_0876).

[Assimilatory nitrate reduction, nitrate => ammonia (module M00531, complete in this genome)]
1) Nitrate <=> Nitrite. Nitrite + H2O + 2 Oxidized ferredoxin <=> Nitrate + 2 Reduced ferredoxin (R00791, EC 1.7.7.2). Catalysed by ferredoxin-nitrate reductase: narB (SYNGTS_0914).
2) Nitrite <=> Ammonia. Ammonia + 2 H2O + 6 Oxidized ferredoxin <=> Nitrite + 6 Reduced ferredoxin + 6 H+ (R00790, EC 1.7.7.1). Catalysed by ferredoxin-nitrite reductase: nirA (SYNGTS_2485).

[Phosphate acetyltransferase-acetate kinase pathway, acetyl-CoA => acetate (module M00579, complete in this genome)]
1) Acetyl-CoA <=> Acetyl phosphate. Acetyl-CoA + Orthophosphate <=> CoA + Acetyl phosphate (R00230, EC 2.3.1.8). Catalysed by phosphate acetyltransferase: pta (SYNGTS_1131).
2) Acetyl phosphate <=> Acetate. ATP + Acetate <=> ADP + Acetyl phosphate (R00315, EC 2.7.2.1). Catalysed by acetate kinase: ackA (SYNGTS_0613).

[CAM (Crassulacean acid metabolism), dark (module M00168, complete in this genome)]
1) Phosphoenolpyruvate + CO2 <=> Oxaloacetate. Orthophosphate + Oxaloacetate <=> H2O + Phosphoenolpyruvate + CO2 (R00345, EC 4.1.1.31). Catalysed by phosphoenolpyruvate carboxylase: ppc (SYNGTS_1818).
2) Oxaloacetate <=> (S)-Malate. (S)-Malate + NAD+ <=> Oxaloacetate + NADH + H+ (R00342, EC 1.1.1.37). Catalysed by malate dehydrogenase: citH (SYNGTS_2507).

[Proline degradation, proline => glutamate (module M00970, complete in this genome)]
1) L-Proline <=> (S)-1-Pyrroline-5-carboxylate. L-Proline + Quinone <=> (S)-1-Pyrroline-5-carboxylate + Hydroquinone (R01253, EC 1.5.5.2). Catalysed by RHH-type transcriptional regulator, proline utilization regulon repressor / proline dehydrogenase / delta 1-pyrroline-5-carboxylate dehydrogenase: putA (SYNGTS_1794).
2) (S)-1-Pyrroline-5-carboxylate <=> L-Glutamate 5-semialdehyde. L-Glutamate 5-semialdehyde <=> (S)-1-Pyrroline-5-carboxylate + H2O (R03314). Non-enzymatic.
3) L-Glutamate 5-semialdehyde <=> L-Glutamate. L-Glutamate 5-semialdehyde + NADP+ + H2O <=> L-Glutamate + NADPH + H+ (R13148, EC 1.2.1.88). Catalysed by RHH-type transcriptional regulator, proline utilization regulon repressor / proline dehydrogenase / delta 1-pyrroline-5-carboxylate dehydrogenase: putA.

[Citrate cycle (TCA cycle, Krebs cycle) (module M00009, partly present)]
1) Acetyl-CoA + Oxaloacetate <=> Citrate. Reaction R00351 (gltA), as in step 1 of module M00010.
2) Citrate <=> Isocitrate. Reaction R01325 (slr0665), as in step 2 of module M00010. Then: Reaction R01900 (slr0665), as in step 2 of module M00010. Alternatively: Reaction R01324 (slr0665), as in step 2 of module M00010.
3) Isocitrate <=> 2-Oxoglutarate. Reaction R01899 (icd), as in step 3 of module M00010. Then: Reaction R00268 (icd), as in step 3 of module M00010. Alternatively: Reaction R00267 (icd), as in step 3 of module M00010.
4) 2-Oxoglutarate + Enzyme N6-(lipoyl)lysine => [Dihydrolipoyllysine-residue succinyltransferase] S-succinyldihydrolipoyllysine. Reaction R00621 then R03316 or R01700. No gene is listed for this step.
5) [Dihydrolipoyllysine-residue succinyltransferase] S-succinyldihydrolipoyllysine => Succinyl-CoA + Enzyme N6-(dihydrolipoyl)lysine. Reaction R02570. No gene is listed for this step.
6) Enzyme N6-(dihydrolipoyl)lysine <=> Enzyme N6-(lipoyl)lysine. Reaction R07618 (phdD), as in step 4 of module M00307.
7) Succinyl-CoA <=> Succinate. ATP + Succinate + CoA <=> ADP + Orthophosphate + Succinyl-CoA (R00405, EC 6.2.1.5). Catalysed by succinyl-CoA synthetase alpha subunit: sucD (SYNGTS_1805); succinyl-CoA synthetase beta subunit: sucC (SYNGTS_0368).
8) Succinate <=> Fumarate. Quinone + Succinate <=> Hydroquinone + Fumarate (R02164, EC 1.3.5.1). Catalysed by succinate dehydrogenase flavoprotein subunit: frdA (SYNGTS_0945); succinate dehydrogenase iron-sulfur subunit: sdhB (SYNGTS_1195), sdhB (SYNGTS_2571); succinate dehydrogenase cytochrome b subunit: hdrB (SYNGTS_2457).
9) Fumarate <=> (S)-Malate. (S)-Malate <=> Fumarate + H2O (R01082, EC 4.2.1.2). Catalysed by fumarate hydratase, class II: fumC (SYNGTS_2235).
10) (S)-Malate <=> Oxaloacetate. Reaction R00342 (citH), as in step 2 of module M00168.

[Cobalamin biosynthesis, anaerobic, uroporphyrinogen III => sirohydrochlorin => cobyrinate a,c-diamide (module M00924, partly present)]
1) Uroporphyrinogen III <=> Precorrin 2. 2 S-Adenosyl-L-methionine + Uroporphyrinogen III <=> 2 S-Adenosyl-L-homocysteine + Precorrin 2 (R03194, EC 2.1.1.107). Catalysed by uroporphyrin-III C-methyltransferase: cobA (SYNGTS_2431); uroporphyrinogen III methyltransferase / synthase: hemD.
2) Precorrin 2 <=> Sirohydrochlorin. Reaction R03947. No gene is listed for this step.
3) Sirohydrochlorin <=> Cobalt-sirohydrochlorin. Sirohydrochlorin + Cobalt ion <=> Cobalt-sirohydrochlorin + 2 H+ (R05807, EC 4.99.1.3). Catalysed by sirohydrochlorin cobaltochelatase: sll0037 (SYNGTS_2831).
4) Cobalt-sirohydrochlorin <=> Cobalt-factor III. Cobalt-sirohydrochlorin + S-Adenosyl-L-methionine <=> Cobalt-factor III + S-Adenosyl-L-homocysteine (R05808, EC 2.1.1.151). Catalysed by precorrin-2/cobalt-factor-2 C20-methyltransferase: cobI (SYNGTS_1113).
5) Cobalt-factor III <=> Cobalt-precorrin 4. S-Adenosyl-L-methionine + Cobalt-factor III + Reduced acceptor <=> S-Adenosyl-L-homocysteine + Cobalt-precorrin 4 + Acceptor (R11580, EC 2.1.1.272). Catalysed by cobalt-precorrin 5A hydrolase / cobalt-factor III methyltransferase / precorrin-3B C17-methyltransferase: cbiH (SYNGTS_0302).
6) Cobalt-precorrin 4 <=> Cobalt-precorrin 5A. Cobalt-precorrin 4 + S-Adenosyl-L-methionine <=> Cobalt-precorrin 5A + S-Adenosyl-L-homocysteine (R05810, EC 2.1.1.271). Catalysed by precorrin-4/cobalt-precorrin-4 C11-methyltransferase: cbiF (SYNGTS_0125).
7) Cobalt-precorrin 5A <=> Cobalt-precorrin 5B. Cobalt-precorrin 5A + H2O <=> Cobalt-precorrin 5B + Acetaldehyde (R07772, EC 3.7.1.12). Catalysed by cobalt-precorrin 5A hydrolase / cobalt-factor III methyltransferase / precorrin-3B C17-methyltransferase: cbiH.
8) Cobalt-precorrin 5B <=> Cobalt-precorrin 6. Cobalt-precorrin 5B + S-Adenosyl-L-methionine <=> Cobalt-precorrin 6 + S-Adenosyl-L-homocysteine (R07773, EC 2.1.1.195). Catalysed by cobalt-precorrin-5B (C1)-methyltransferase: cbiD (SYNGTS_0889).
9) Cobalt-precorrin 6 <=> Cobalt-dihydro-precorrin 6. Cobalt-precorrin 6 + NADH + H+ <=> Cobalt-dihydro-precorrin 6 + NAD+ (R05812, EC 1.3.1.106). Catalysed by precorrin-6A/cobalt-precorrin-6A reductase: cobK (SYNGTS_0142).
10) Cobalt-dihydro-precorrin 6 <=> Cobalt-precorrin 7. Cobalt-dihydro-precorrin 6 + S-Adenosyl-L-methionine <=> Cobalt-precorrin 7 + S-Adenosyl-L-homocysteine + CO2 (R07774, EC 2.1.1.196). Catalysed by precorrin-6B C5,15-methyltransferase / cobalt-precorrin-6B C5,C15-methyltransferase: cbiE (SYNGTS_2679); cobalt-precorrin-6B (C15)-methyltransferase: cobL (SYNGTS_1013).
11) Cobalt-precorrin 7 <=> Cobalt-precorrin 8. Cobalt-precorrin 7 + S-Adenosyl-L-methionine <=> Cobalt-precorrin 8 + S-Adenosyl-L-homocysteine (R07775, EC 2.1.1.289). Catalysed by precorrin-6B C5,15-methyltransferase / cobalt-precorrin-6B C5,C15-methyltransferase: cbiE.
12) Cobalt-precorrin 8 <=> Cobyrinate (R05814, EC 5.4.99.60). Catalysed by precorrin-8X/cobalt-precorrin-8 methylmutase: slr1467 (SYNGTS_1664), cbiC (SYNGTS_1824), corR (SYNGTS_2740).
13) Cobyrinate <=> Cob(II)yrinate a,c diamide. Cobyrinate + 2 L-Glutamine + 2 ATP + 2 H2O <=> Cob(II)yrinate a,c diamide + 2 L-Glutamate + 2 ADP + 2 Orthophosphate (R05815, EC 6.3.5.11). Catalysed by cobyrinic acid a,c-diamide synthase: cbiA (SYNGTS_0446).

[Tetrahydrofolate biosynthesis, GTP => THF (module M00126, partly present)]
1) GTP <=> Formamidopyrimidine nucleoside triphosphate. Reaction R00428 (folE), as in step 1 of module M00988.
2) Formamidopyrimidine nucleoside triphosphate <=> 2,5-Diaminopyrimidine nucleoside triphosphate. Reaction R05046 (folE), as in step 2 of module M00988.
3) 2,5-Diaminopyrimidine nucleoside triphosphate <=> 2,5-Diamino-6-(5'-triphosphoryl-3',4'-trihydroxy-2'-oxopentyl)-amino-4-oxopyrimidine. Reaction R05048 (folE), as in step 3 of module M00988.
4) 2,5-Diamino-6-(5'-triphosphoryl-3',4'-trihydroxy-2'-oxopentyl)-amino-4-oxopyrimidine <=> 7,8-Dihydroneopterin 3'-triphosphate. Reaction R04639 (folE), as in step 4 of module M00988.
5) 7,8-Dihydroneopterin 3'-triphosphate <=> Dihydroneopterin phosphate. Reaction R04638. No gene is listed for this step.
6) Dihydroneopterin phosphate <=> 7,8-Dihydroneopterin. Reaction R04621. No gene is listed for this step.
7) 7,8-Dihydroneopterin <=> 6-(Hydroxymethyl)-7,8-dihydropterin. 7,8-Dihydroneopterin <=> Glycolaldehyde + 6-(Hydroxymethyl)-7,8-dihydropterin (R03504, EC 4.1.2.25). Catalysed by 7,8-dihydroneopterin aldolase/epimerase/oxygenase: slr1626 (SYNGTS_1862).
8) 6-(Hydroxymethyl)-7,8-dihydropterin <=> 6-Hydroxymethyl-7,8-dihydropterin diphosphate. ATP + 6-(Hydroxymethyl)-7,8-dihydropterin <=> AMP + 6-Hydroxymethyl-7,8-dihydropterin diphosphate (R03503, EC 2.7.6.3). Catalysed by 2-amino-4-hydroxy-6-hydroxymethyldihydropteridine diphosphokinase: folK (SYNGTS_0175).
9) From the product of step 7: 6-(Hydroxymethyl)-7,8-dihydropterin <=> Dihydropteroate. 6-(Hydroxymethyl)-7,8-dihydropterin + 4-Aminobenzoate <=> Dihydropteroate + H2O (R03066, EC 2.5.1.15). Catalysed by dihydropteroate synthase: folP (SYNGTS_0700).
10) From the product of step 8: 6-Hydroxymethyl-7,8-dihydropterin diphosphate <=> Dihydropteroate. 6-Hydroxymethyl-7,8-dihydropterin diphosphate + 4-Aminobenzoate <=> Diphosphate + Dihydropteroate (R03067, EC 2.5.1.15). Catalysed by dihydropteroate synthase: folP.
11) Dihydropteroate <=> Dihydrofolate. ATP + Dihydropteroate + L-Glutamate <=> ADP + Orthophosphate + Dihydrofolate (R02237, EC 6.3.2.12, 6.3.2.17). Catalysed by dihydrofolate synthase / folylpolyglutamate synthase: folC (SYNGTS_1323).
12) Dihydrofolate <=> Tetrahydrofolate. Reaction R00936 or R00939. No gene is listed for this step.

[Histidine biosynthesis, PRPP => histidine (module M00026, partly present)]
1) 5-Phospho-alpha-D-ribose 1-diphosphate <=> 1-(5-Phospho-D-ribosyl)-ATP. 1-(5-Phospho-D-ribosyl)-ATP + Diphosphate <=> ATP + 5-Phospho-alpha-D-ribose 1-diphosphate (R01071, EC 2.4.2.17). Catalysed by ATP phosphoribosyltransferase: hisG (SYNGTS_2892); ATP phosphoribosyltransferase regulatory subunit: hisS (SYNGTS_2996).
2) 1-(5-Phospho-D-ribosyl)-ATP <=> Phosphoribosyl-AMP. 1-(5-Phospho-D-ribosyl)-ATP + H2O <=> Phosphoribosyl-AMP + Diphosphate (R04035, EC 3.6.1.31). Catalysed by phosphoribosyl-AMP cyclohydrolase / phosphoribosyl-ATP pyrophosphohydrolase: hisI (SYNGTS_3169).
3) Phosphoribosyl-AMP <=> 5-(5-Phospho-D-ribosylaminoformimino)-1-(5-phosphoribosyl)-imidazole-4-carboxamide. Phosphoribosyl-AMP + H2O <=> 5-(5-Phospho-D-ribosylaminoformimino)-1-(5-phosphoribosyl)-imidazole-4-carboxamide (R04037, EC 3.5.4.19). Catalysed by phosphoribosyl-AMP cyclohydrolase / phosphoribosyl-ATP pyrophosphohydrolase: hisI.
4) 5-(5-Phospho-D-ribosylaminoformimino)-1-(5-phosphoribosyl)-imidazole-4-carboxamide <=> N-(5'-Phospho-D-1'-ribulosylformimino)-5-amino-1-(5''-phospho-D-ribosyl)-4-imidazolecarboxamide (R04640, EC 5.3.1.16). Catalysed by phosphoribosylformimino-5-aminoimidazole carboxamide ribotide isomerase: hisA (SYNGTS_2964).
5) N-(5'-Phospho-D-1'-ribulosylformimino)-5-amino-1-(5''-phospho-D-ribosyl)-4-imidazolecarboxamide <=> D-erythro-1-(Imidazol-4-yl)glycerol 3-phosphate. N-(5'-Phospho-D-1'-ribulosylformimino)-5-amino-1-(5''-phospho-D-ribosyl)-4-imidazolecarboxamide + L-Glutamine <=> D-erythro-1-(Imidazol-4-yl)glycerol 3-phosphate + 1-(5'-Phosphoribosyl)-5-amino-4-imidazolecarboxamide + L-Glutamate (R04558, EC 4.3.2.10). Catalysed by imidazole glycerol-phosphate synthase subunit HisF: hisF (SYNGTS_1617); imidazole glycerol-phosphate synthase subunit HisH: hisH (SYNGTS_2596).
6) D-erythro-1-(Imidazol-4-yl)glycerol 3-phosphate <=> 3-(Imidazol-4-yl)-2-oxopropyl phosphate. D-erythro-1-(Imidazol-4-yl)glycerol 3-phosphate <=> 3-(Imidazol-4-yl)-2-oxopropyl phosphate + H2O (R03457, EC 4.2.1.19). Catalysed by imidazoleglycerol-phosphate dehydratase: hisB (SYNGTS_2609).
7) 3-(Imidazol-4-yl)-2-oxopropyl phosphate <=> L-Histidinol phosphate. L-Histidinol phosphate + 2-Oxoglutarate <=> 3-(Imidazol-4-yl)-2-oxopropyl phosphate + L-Glutamate (R03243, EC 2.6.1.9). Catalysed by histidinol-phosphate aminotransferase: hisC (SYNGTS_1285).
8) L-Histidinol phosphate <=> L-Histidinol. Reaction R03013. No gene is listed for this step.
9) L-Histidinol <=> L-Histidinal. L-Histidinol + NAD+ <=> L-Histidinal + NADH + H+ (R03012, EC 1.1.1.23). Catalysed by histidinol dehydrogenase: hisD (SYNGTS_0387), hisD (SYNGTS_0504).
10) L-Histidinal <=> L-Histidine. L-Histidinal + H2O + NAD+ <=> L-Histidine + NADH + H+ (R01163, EC 1.1.1.23). Catalysed by histidinol dehydrogenase: hisD.

[Cobalamin biosynthesis, cobyrinate a,c-diamide => cobalamin (module M00122, partly present)]
1) Cob(II)yrinate a,c diamide <=> Adenosyl cobyrinate a,c diamide. 2 ATP + 2 Cob(II)yrinate a,c diamide + [Reduced NADPH---hemoprotein reductase] <=> 2 Triphosphate + 2 Adenosyl cobyrinate a,c diamide + [Oxidized NADPH---hemoprotein reductase] (R12184, EC 2.5.1.17). Catalysed by cob(I)alamin adenosyltransferase: cobO (SYNGTS_1360).
2) Adenosyl cobyrinate a,c diamide <=> Adenosyl cobyrinate hexaamide. Adenosyl cobyrinate a,c diamide + 4 L-Glutamine + 4 ATP + 4 H2O <=> Adenosyl cobyrinate hexaamide + 4 L-Glutamate + 4 Orthophosphate + 4 ADP (R05225, EC 6.3.5.10). Catalysed by adenosylcobyric acid synthase: cobQ (SYNGTS_2655).
3) Adenosyl cobyrinate hexaamide <=> Adenosyl cobinamide. ATP + Adenosyl cobyrinate hexaamide + (R)-1-Aminopropan-2-ol <=> ADP + Orthophosphate + Adenosyl cobinamide (R07302, EC 6.3.1.10). Catalysed by adenosylcobinamide-phosphate synthase: cbiB (SYNGTS_2005).
4) Adenosyl cobinamide <=> Adenosyl cobinamide phosphate. Adenosyl cobinamide + ATP <=> Adenosyl cobinamide phosphate + ADP (R05221, EC 2.7.1.156). Catalysed by adenosylcobinamide kinase / adenosylcobinamide-phosphate guanylyltransferase: cobU (SYNGTS_2248). Alternatively: Adenosyl cobinamide + GTP <=> Adenosyl cobinamide phosphate + GDP (R06558, EC 2.7.1.156). Catalysed by adenosylcobinamide kinase / adenosylcobinamide-phosphate guanylyltransferase: cobU.
Alternative to steps 3-4: Adenosyl cobyrinate hexaamide <=> Adenosyl cobinamide phosphate. Adenosyl cobyrinate hexaamide + D-1-Aminopropan-2-ol O-phosphate + ATP <=> Adenosyl cobinamide phosphate + ADP + Orthophosphate (R06529, EC 6.3.1.10). Catalysed by adenosylcobinamide-phosphate synthase: cbiB.
5) Adenosyl cobinamide phosphate <=> Adenosine-GDP-cobinamide. Adenosyl cobinamide phosphate + GTP <=> Adenosine-GDP-cobinamide + Diphosphate (R05222, EC 2.7.7.62). Catalysed by adenosylcobinamide kinase / adenosylcobinamide-phosphate guanylyltransferase: cobU.
6) New starting compound: Dimethylbenzimidazole <=> N1-(5-Phospho-alpha-D-ribosyl)-5,6-dimethylbenzimidazole. Reaction R04148. No gene is listed for this step.
7) N1-(5-Phospho-alpha-D-ribosyl)-5,6-dimethylbenzimidazole <=> alpha-Ribazole. N1-(5-Phospho-alpha-D-ribosyl)-5,6-dimethylbenzimidazole + H2O <=> alpha-Ribazole + Orthophosphate (R04594, EC 3.1.3.73). Catalysed by alpha-ribazole phosphatase: slr1748 (SYNGTS_0920).
8) Adenosine-GDP-cobinamide + alpha-Ribazole <=> Cobamide coenzyme. Cobamide coenzyme + GMP <=> Adenosine-GDP-cobinamide + alpha-Ribazole (R05223, EC 2.7.8.26). Catalysed by adenosylcobinamide-GDP ribazoletransferase: slr0636 (SYNGTS_2392).

[Phylloquinone biosynthesis, chorismate (+ phytyl-PP) => phylloquinol (module M00932, partly present)]
1) Chorismate <=> Isochorismate (R01717, EC 5.4.4.2). Catalysed by menaquinone-specific isochorismate synthase: entC (SYNGTS_1554).
2) Isochorismate <=> 2-Succinyl-5-enolpyruvyl-6-hydroxy-3-cyclohexene-1-carboxylate. Isochorismate + 2-Oxoglutarate <=> 2-Succinyl-5-enolpyruvyl-6-hydroxy-3-cyclohexene-1-carboxylate + CO2 (R08165, EC 2.2.1.9). Catalysed by 2-succinyl-5-enolpyruvyl-6-hydroxy-3-cyclohexene-1-carboxylate synthase: menD (SYNGTS_2403).
3) 2-Succinyl-5-enolpyruvyl-6-hydroxy-3-cyclohexene-1-carboxylate <=> (1R,6R)-6-Hydroxy-2-succinylcyclohexa-2,4-diene-1-carboxylate. Reaction R08166. No gene is listed for this step.
4) (1R,6R)-6-Hydroxy-2-succinylcyclohexa-2,4-diene-1-carboxylate <=> 2-Succinylbenzoate. 2-Succinylbenzoate + H2O <=> (1R,6R)-6-Hydroxy-2-succinylcyclohexa-2,4-diene-1-carboxylate (R04031, EC 4.2.1.113). Catalysed by o-succinylbenzoate synthase: sll0409 (SYNGTS_2285).
5) 2-Succinylbenzoate <=> 2-Succinylbenzoyl-CoA. ATP + 2-Succinylbenzoate + CoA <=> AMP + Diphosphate + 2-Succinylbenzoyl-CoA (R04030, EC 6.2.1.26). Catalysed by o-succinylbenzoate---CoA ligase: menE (SYNGTS_2359).
6) 2-Succinylbenzoyl-CoA <=> 1,4-Dihydroxy-2-naphthoyl-CoA. 2-Succinylbenzoyl-CoA <=> 1,4-Dihydroxy-2-naphthoyl-CoA + H2O (R07263, EC 4.1.3.36). Catalysed by naphthoate synthase: menB (SYNGTS_0961).
7) 1,4-Dihydroxy-2-naphthoyl-CoA <=> 1,4-Dihydroxy-2-naphthoate. 1,4-Dihydroxy-2-naphthoyl-CoA + H2O <=> 1,4-Dihydroxy-2-naphthoate + CoA (R07262, EC 3.1.2.28). Catalysed by 1,4-dihydroxy-2-naphthoyl-CoA hydrolase: slr0204 (SYNGTS_2465).
8) 1,4-Dihydroxy-2-naphthoate <=> 2-Carboxy-1,4-naphthoquinone. Reaction R12254. No gene is listed for this step.
